Gut microbiome atlas model msp_1093: Tryptophan metabolism
Organism: [Clostridium] sp. 27 14 (metagenomic species pangenome msp_1093)
4 reactions.
The model file names no subsystems; reactions are grouped by the subsystem or pathway that their identifiers have in BiGG, VMH, KEGG or MetaCyc, so a group may be only a fragment of its pathway.

1. N-Formylanthranilate amidohydrolase, EC 3.5.1.9
   H2O + Formylanthranilate <-> Formate + H+ + Anthranilate  (cytosol)

2. N-Formyl-L-kynurenine amidohydrolase, EC 3.5.1.9
   H2O + N-Formylkynurenine <-> Formate + H+ + L-Kynurenine  (cytosol)

3. Aryl-formylamine amidohydrolase, EC 3.5.1.9
   H2O + 5-Hydroxy-N-formylkynurenine <-> Formate + H+ + 5-Hydroxykynurenine  (cytosol)

4. 3-Indoleacetonitrile aminohydrolase, EC 3.5.5.1
   2 H2O + 3-Indoleacetonitrile <-> NH3 + Indoleacetate  (cytosol)